SRR9205690.asm1 (Gibbons-Lab/2021_microbiome_course_data): Nucleotide Salvage Pathway
Organism: an organism or community that the file does not name
102 reactions and 45 genes.
The model file names no subsystems; reactions are grouped by the subsystem or pathway that their identifiers have in BiGG, VMH, KEGG or MetaCyc, so a group may be only a fragment of its pathway.

1. 3'-nucleotidase (UMP) (periplasm) (3NTD2pp), EC 3.1.3.6
   3 UMP + H2O => Phosphate + Uridine  (periplasm)
   Genes: k141_20_44

2. 3'-nucleotidase (CMP) (periplasm) (3NTD4pp), EC 3.1.3.6
   3 CMP + H2O => Cytidine + Phosphate  (periplasm)
   Genes: k141_20_44 or k141_72_63

3. 3'-nucleotidase (AMP) (periplasm) (3NTD7pp), EC 3.1.3.6
   3 AMP + H2O => Adenosine + Phosphate  (periplasm)
   Genes: k141_20_44 or k141_72_63

4. 3'-nucleotidase (GMP) (periplasm) (3NTD9pp), EC 3.1.3.6
   Guanosine 3 phosphate + H2O => Guanosine + Phosphate  (periplasm)
   Genes: k141_20_44

5. Adenylate kinase (ADK1), EC 2.7.4.3
   AMP + ATP <=> 2 ADP  (cytosol)
   Genes: k141_62_351

6. Adentylate kinase (GTP) (ADK3), EC 2.7.4.10, 2.7.4.4
   AMP + GTP <=> ADP + GDP  (cytosol)
   Genes: k141_62_351 or k141_68_162

7. ADPribose diphosphatase (ADPRDP), EC 3.6.1.13
   ADPribose + H2O => AMP + 2 H+ + Alpha-D-Ribose 5-phosphate  (cytosol)
   Genes: k141_14_16 or k141_4_2

8. Ap4A synthetase (AP4AS), EC 2.7.7
   2 ATP + H+ => P1,P4-Bis(5'-adenosyl) tetraphosphate + Diphosphate  (cytosol)
   Genes: k141_72_160

9. Ap4A hydrolase (AP4AH), EC 3.6.1.41
   P1,P4-Bis(5'-adenosyl) tetraphosphate + H2O => 2 ADP + 2 H+  (cytosol)

10. ATP amine hydrolysis (spontaneous) (ATPHs), EC 3.5.4.17, 3.5.4.18
   ATP + H2O + H+ => ITP + Ammonium  (cytosol)
   Genes: none (spontaneous)

11. Adentylate kinase (ITP) (ADK4)
   AMP + ITP <=> ADP + IDP  (cytosol)
   Genes: k141_62_351

12. Nucleoside-triphosphatase (ITP) (NTP10), EC 3.6.1.5
   H2O + ITP => H+ + IDP + Phosphate  (cytosol)
   Genes: k141_62_144

13. Nucleoside triphosphate pyrophosphorylase (itp) (NTPP9), EC 3.6.1.-, 3.6.1.8, 3.6.1.9
   H2O + ITP => H+ + IMP + Diphosphate  (cytosol)
   Genes: k141_43_37 or k141_68_63

14. 5'-nucleotidase (IMP) (NTD11), EC 3.1.3.5, 3.1.3.99
   H2O + IMP => Inosine + Phosphate  (cytosol)
   Genes: k141_72_63

15. Purine-nucleoside phosphorylase (Inosine) (PUNP5), EC 2.4.2.1, 2.4.2.15
   Inosine + Phosphate <=> Hypoxanthine + Alpha-D-Ribose 1-phosphate  (cytosol)
   Genes: k141_51_61 or k141_68_23

16. Hypoxanthine phosphoribosyltransferase (Hypoxanthine) (HXPRT), EC 2.4.2.8
   Hypoxanthine + 5-Phospho-alpha-D-ribose 1-diphosphate => IMP + Diphosphate  (cytosol)
   Genes: k141_15_52

17. Purine-nucleoside phosphorylase (Deoxyinosine) (PUNP6), EC 2.4.2.1, 2.4.2.4
   Deoxyinosine + Phosphate <=> 2-Deoxy-D-ribose 1-phosphate + Hypoxanthine  (cytosol)
   Genes: k141_51_61 or k141_68_23

18. Deoxyuridine phosphorylase (DURIPP), EC 2.4.2.1, 2.4.2.2, 2.4.2.3, 2.4.2.4
   Deoxyuridine + Phosphate <=> 2-Deoxy-D-ribose 1-phosphate + Uracil  (cytosol)
   Genes: k141_51_61 or k141_68_23

19. Purine-nucleoside phosphorylase (Deoxyadenosine) (PUNP2), EC 2.4.2.1
   Deoxyadenosine + Phosphate <=> 2-Deoxy-D-ribose 1-phosphate + Adenine  (cytosol)
   Genes: k141_51_61 or k141_68_23

20. Purine-nucleoside phosphorylase (Deoxyguanosine) (PUNP4), EC 2.4.2.1, 2.4.2.4
   Deoxyguanosine + Phosphate <=> 2-Deoxy-D-ribose 1-phosphate + Guanine  (cytosol)
   Genes: k141_51_61 or k141_68_23

21. Thymidine phosphorylase (TMDPP), EC 2.4.2.2, 2.4.2.4
   Phosphate + Thymidine <=> 2-Deoxy-D-ribose 1-phosphate + Thymine  (cytosol)
   Genes: k141_51_61

22. Guanine deaminase (GUAD), EC 3.5.4.3
   Guanine + H2O + H+ => Ammonium + Xanthine  (cytosol)
   Genes: k141_53_248

23. Purine-nucleoside phosphorylase (Xanthosine) (PUNP7), EC 2.4.2.-, 2.4.2.1
   Phosphate + Xanthosine <=> Alpha-D-Ribose 1-phosphate + Xanthine  (cytosol)
   Genes: k141_51_61 or k141_68_23

24. Purine-nucleoside phosphorylase (Adenosine) (PUNP1), EC 2.4.2.1
   Adenosine + Phosphate <=> Adenine + Alpha-D-Ribose 1-phosphate  (cytosol)
   Genes: k141_51_61 or k141_68_23

25. Adenine phosphoribosyltransferase (ADPT), EC 2.4.2.7, 2.4.2.8
   Adenine + 5-Phospho-alpha-D-ribose 1-diphosphate => AMP + Diphosphate  (cytosol)
   Genes: k141_15_52 or k141_35_37

26. Purine-nucleoside phosphorylase (Guanosine) (PUNP3), EC 2.4.2.1, 2.4.2.15
   Guanosine + Phosphate <=> Guanine + Alpha-D-Ribose 1-phosphate  (cytosol)
   Genes: k141_51_61 or k141_68_23

27. Guanine phosphoribosyltransferase (GUAPRT), EC 2.4.2.22, 2.4.2.7, 2.4.2.8
   Guanine + 5-Phospho-alpha-D-ribose 1-diphosphate => GMP + Diphosphate  (cytosol)
   Genes: k141_15_52 or k141_35_37

28. Guanylate kinase (GMP:ATP) (GK1), EC 2.7.4.8
   ATP + GMP <=> ADP + GDP  (cytosol)
   Genes: k141_20_7 or k141_68_162

29. 5'-nucleotidase (GMP) (NTD9), EC 3.1.3.5
   GMP + H2O => Guanosine + Phosphate  (cytosol)
   Genes: k141_62_344 or k141_72_63

30. Pyrimidine-nucleoside phosphorylase (uracil) (PYNP2r), EC 2.4.2.2, 2.4.2.3
   Phosphate + Uridine <=> Alpha-D-Ribose 1-phosphate + Uracil  (cytosol)
   Genes: k141_68_23

31. Uracil phosphoribosyltransferase (UPPRT), EC 2.4.2.9
   5-Phospho-alpha-D-ribose 1-diphosphate + Uracil => Diphosphate + UMP  (cytosol)
   Genes: k141_62_30

32. 5'-nucleotidase (UMP) (NTD2), EC 3.1.3.5
   H2O + UMP => Phosphate + Uridine  (cytosol)
   Genes: k141_62_344 or k141_72_63

33. Uridine kinase  ATPUridine (URIK1), EC 2.7.1.213, 2.7.1.48
   ATP + Uridine => ADP + H+ + UMP  (cytosol)
   Genes: k141_48_32 or k141_62_343

34. UMP kinase (UMPK), EC 2.7.4.14, 2.7.4.22, 2.7.4.4
   ATP + UMP <=> ADP + UDP  (cytosol)
   Genes: k141_51_72 or k141_62_158 or k141_62_351 or k141_62_43 or (k141_62_158 and k141_62_43)

35. Uridine kinase (GTP:Uridine) (URIK2), EC 2.7.1.48
   GTP + Uridine => GDP + H+ + UMP  (cytosol)
   Genes: k141_48_32 or k141_62_343

36. Xanthine phosphoribosyltransferase (XPPT), EC 2.4.2.22, 2.4.2.8
   5-Phospho-alpha-D-ribose 1-diphosphate + Xanthine => Diphosphate + Xanthosine 5'-phosphate  (cytosol)
   Genes: k141_15_52

37. 5'-nucleotidase (XMP) (NTD10), EC 3.1.3.5
   H2O + Xanthosine 5'-phosphate => Phosphate + Xanthosine  (cytosol)
   Genes: k141_62_344 or k141_72_63

38. Cytosine deaminase (CSND), EC 3.5.4.1
   Cytosine + H2O + H+ => Ammonium + Uracil  (cytosol)
   Genes: k141_52_35

39. Cytidylate kinase (CMP) (CYTK1), EC 2.7.4.14, 2.7.4.25
   ATP + CMP <=> ADP + CDP  (cytosol)
   Genes: k141_51_72 or k141_62_43

40. Nucleoside-diphosphate kinase (ATP:CDP) (NDPK3), EC 2.7.4.6
   ATP + CDP <=> ADP + CTP  (cytosol)
   Genes: k141_62_351

41. Nucleoside-triphosphatase (CTP) (NTP5), EC 3.6.1.15, 3.6.1.5
   CTP + H2O => CDP + H+ + Phosphate  (cytosol)
   Genes: k141_62_144

42. Pyruvate kinase(4) (PYK4), EC 2.7.1.40
   CDP + H+ + Phosphoenolpyruvate => CTP + Pyruvate  (cytosol)
   Genes: k141_15_57

43. Nucleoside triphosphate pyrophosphorylase (ctp) (NTPP4), EC 3.6.1.65, 3.6.1.8, 3.6.1.9
   CTP + H2O => CMP + H+ + Diphosphate  (cytosol)
   Genes: k141_30_18 or k141_68_63

44. Ribonucleoside triphosphate reductase  CTP (RNTR3), EC 1.17.4.2
   CTP + Reduced thioredoxin => DCTP + H2O + Oxidized thioredoxin  (cytosol)
   Genes: k141_53_197 or k141_68_36

45. DCTP deaminase (DCTPD), EC 3.5.4.13
   DCTP + H2O + H+ => DUTP + Ammonium  (cytosol)
   Genes: k141_51_58

46. DUTP diphosphatase (DUTPDP), EC 3.6.1.-, 3.6.1.23, 3.6.1.9
   DUTP + H2O => DUMP + H+ + Diphosphate  (cytosol)
   Genes: k141_30_18 or k141_43_37 or k141_68_63

47. 5'-nucleotidase (dUMP) (NTD1), EC 3.1.3.5, 3.1.3.89
   DUMP + H2O => Deoxyuridine + Phosphate  (cytosol)
   Genes: k141_62_344 or k141_72_63

48. Deoxyuridine kinase (ATP:Deoxyuridine) (DURIK1), EC 2.7.1.145, 2.7.1.21
   ATP + Deoxyuridine => ADP + DUMP + H+  (cytosol)
   Genes: k141_62_98

49. Thymidylate synthase (TMDS), EC 2.1.1.45
   DUMP + 5,10-Methylenetetrahydrofolate => 7,8-Dihydrofolate + DTMP  (cytosol)
   Genes: k141_35_134

50. DTMP kinase (DTMPK), EC 2.7.4.12, 2.7.4.13, 2.7.4.9
   ATP + DTMP <=> ADP + DTDP  (cytosol)
   Genes: k141_20_7

51. Nucleoside-diphosphate kinase (ATP:dTDP) (NDPK4), EC 2.7.4.6
   ATP + DTDP <=> ADP + DTTP  (cytosol)
   Genes: k141_62_351

52. Nucleoside triphosphate pyrophosphorylase (dttp) (NTPP7), EC 3.6.1.19, 3.6.1.9
   DTTP + H2O => DTMP + H+ + Diphosphate  (cytosol)
   Genes: k141_30_18 or k141_68_63 or k141_72_17

53. 5'-nucleotidase (dTMP) (NTD5), EC 3.1.3.35, 3.1.3.5, 3.1.3.89
   DTMP + H2O => Phosphate + Thymidine  (cytosol)
   Genes: k141_62_344 or k141_72_63

54. Thymidine kinase (ATP:thymidine) (TMDK1), EC 2.7.1.145, 2.7.1.21
   ATP + Thymidine => ADP + DTMP + H+  (cytosol)
   Genes: k141_20_7 or k141_62_98

55. Uridylate kinase (dUMP) (URIDK2r), EC 2.7.4.13, 2.7.4.4, 2.7.4.9
   ATP + DUMP <=> ADP + DUDP  (cytosol)
   Genes: k141_20_7 or k141_62_158 or k141_62_351 or k141_62_43

56. Nucleoside-diphosphate kinase (ATP:dUDP) (NDPK6), EC 2.7.4.6
   ATP + DUDP <=> ADP + DUTP  (cytosol)
   Genes: k141_62_351

57. Nucleoside-diphosphate kinase (ATP:dCDP) (NDPK7), EC 2.7.4.6
   ATP + DCDP <=> ADP + DCTP  (cytosol)
   Genes: k141_62_351

58. Nucleoside triphosphate pyrophosphorylase (dctp) (NTPP3), EC 3.6.1.12, 3.6.1.65, 3.6.1.9
   DCTP + H2O => DCMP + H+ + Diphosphate  (cytosol)
   Genes: k141_30_18 or k141_68_63

59. Cytidylate kinase (dCMP) (CYTK2), EC 2.7.4.13, 2.7.4.14, 2.7.4.25
   ATP + DCMP <=> ADP + DCDP  (cytosol)
   Genes: k141_62_43

60. 5'-nucleotidase (dCMP) (NTD3), EC 3.1.3.5, 3.1.3.89
   DCMP + H2O => Deoxycytidine + Phosphate  (cytosol)
   Genes: k141_62_344 or k141_72_63

61. Deoxycytidine deaminase (DCYTD), EC 3.5.4.5
   Deoxycytidine + H2O + H+ => Deoxyuridine + Ammonium  (cytosol)
   Genes: k141_51_58

62. Ribonucleoside-diphosphate reductase (CDP) (RNDR3), EC 1.17.4.1
   CDP + Reduced thioredoxin => DCDP + H2O + Oxidized thioredoxin  (cytosol)
   Genes: k141_43_13 or k141_53_197 or k141_62_302 or k141_68_36 or (k141_62_302 and k141_68_36)

63. Diguanylate cyclase (DGUNC)
   2 GTP => Cyclic diguanosine monophosphate + 2 Diphosphate  (cytosol)
   Genes: k141_17_5 or k141_45_48 or k141_62_67

64. GTP diphosphohydrolase (GTPH1), EC 3.6.1.5
   GTP + 2 H2O => GMP + 2 H+ + 2 Phosphate  (cytosol)
   Genes: k141_68_196

65. GTP amine hydrolysis (spontaneous) (GTPHs)
   GTP + H2O + H+ => Ammonium + XTP  (cytosol)
   Genes: none (spontaneous)

66. Nucleoside triphosphate pyrophosphorylase (xtp) (NTPP11), EC 3.6.1.-, 3.6.1.66
   H2O + XTP => H+ + Diphosphate + Xanthosine 5'-phosphate  (cytosol)
   Genes: k141_43_37 or k141_68_63

67. Linear diguanylate phosphodiesterase (LDGUNPD)
   5-Phosphoguanylyl(3->5)guanosine + H2O => 2 GMP + H+  (cytosol)

68. Nucleoside-diphosphate kinase (ATP:GDP) (NDPK1), EC 2.7.4.6
   ATP + GDP <=> ADP + GTP  (cytosol)
   Genes: k141_62_351

69. Nucleoside-diphosphate kinase (ATP:UDP) (NDPK2), EC 2.7.4.6
   ATP + UDP <=> ADP + UTP  (cytosol)
   Genes: k141_62_351

70. Nucleoside triphosphate pyrophosphorylase (utp) (NTPP8), EC 3.6.1.8, 3.6.1.9
   H2O + UTP => H+ + Diphosphate + UMP  (cytosol)
   Genes: k141_43_37 or k141_68_63 or k141_72_17

71. Ribonucleoside triphosphate reductase  UTP (RNTR4), EC 1.17.4.2
   Reduced thioredoxin + UTP => DUTP + H2O + Oxidized thioredoxin  (cytosol)
   Genes: k141_53_197 or k141_68_36

72. Nicotinate-nucleotide adenylyltransferase (NNATr), EC 2.7.7.1, 2.7.7.18
   ATP + H+ + Nicotinate D-ribonucleotide <=> Deamino-NAD+ + Diphosphate  (cytosol)
   Genes: k141_68_163

73. 5'-nucleotidase (UMP) (NTD2pp), EC 3.1.3.5
   H2O + UMP => Phosphate + Uridine  (periplasm)
   Genes: k141_20_44

74. 5'-nucleotidase (CMP) (NTD4), EC 3.1.3.5, 3.1.3.91
   CMP + H2O => Cytidine + Phosphate  (cytosol)
   Genes: k141_62_344 or k141_72_63

75. ATP:cytidine 5'-phosphotransferase (CYTDK1), EC 2.7.1.213, 2.7.1.48
   ATP + Cytidine => ADP + CMP + H+  (cytosol)
   Genes: k141_48_32 or k141_62_343

76. Cytidine kinase (GTP) (CYTDK2), EC 2.7.1.213, 2.7.1.48
   Cytidine + GTP => CMP + GDP + H+  (cytosol)
   Genes: k141_48_32 or k141_62_343

77. 5'-nucleotidase (AMP) (NTD7), EC 3.1.3.5
   AMP + H2O => Adenosine + Phosphate  (cytosol)
   Genes: k141_62_344 or k141_72_63

78. Adenosine deaminase (ADA), EC 3.5.4.4
   Adenosine + H2O + H+ => Inosine + Ammonium  (cytosol)
   Genes: k141_52_35

79. Adenosine kinase (ADNK1), EC 2.7.1.20, 2.7.1.74
   Adenosine + ATP => ADP + AMP + H+  (cytosol)
   Genes: k141_35_119 or k141_62_351

80. Nucleoside-triphosphatase (GTP) (NTP3), EC 3.6.1.15, 3.6.1.5, 3.6.5.1, 3.6.5.2, 3.6.5.3, 3.6.5.4, 3.6.5.5, 3.6.5.6
   GTP + H2O => GDP + H+ + Phosphate  (cytosol)
   Genes: k141_34_6 or k141_53_108 or k141_62_144 or k141_62_29 or k141_72_127 or (k141_35_168 and k141_43_37 and k141_72_127)

81. Nucleoside triphosphate pyrophosphorylase (gtp) (NTPP2), EC 3.6.1.-, 3.6.1.8, 3.6.1.9
   GTP + H2O => GMP + H+ + Diphosphate  (cytosol)
   Genes: k141_43_37 or k141_68_63

82. Nucleoside triphosphate pyrophosphorylase (atp) (NTPP6), EC 3.6.1.8, 3.6.1.9
   ATP + H2O => AMP + H+ + Diphosphate  (cytosol)
   Genes: k141_68_63

83. Pyruvate kinase(2) (PYK2), EC 2.7.1.40
   H+ + Phosphoenolpyruvate + UDP => Pyruvate + UTP  (cytosol)
   Genes: k141_15_57

84. Pyruvate kinase(3) (PYK3), EC 2.7.1.40
   GDP + H+ + Phosphoenolpyruvate => GTP + Pyruvate  (cytosol)
   Genes: k141_15_57

85. Ribonucleoside-diphosphate reductase (ADP) (RNDR1), EC 1.17.4.1
   ADP + Reduced thioredoxin => DADP + H2O + Oxidized thioredoxin  (cytosol)
   Genes: k141_43_13 or k141_53_197 or k141_62_302 or k141_68_36 or (k141_62_302 and k141_68_36)

86. Deoxyadenylate kinase (DADK), EC 2.7.4.11, 2.7.4.13, 2.7.4.3
   ATP + DAMP <=> ADP + DADP  (cytosol)
   Genes: k141_62_351

87. Nucleoside-diphosphate kinase (ATP:dADP) (NDPK8), EC 2.7.4.6
   ATP + DADP <=> ADP + DATP  (cytosol)
   Genes: k141_62_351

88. DATP amine hydrolysis (spontaneous) (DATPHs)
   DATP + H2O + H+ => DITP(4-) + Ammonium  (cytosol)
   Genes: none (spontaneous)

89. Nucleoside triphosphate pyrophosphorylase (ditp) (NTPP10), EC 3.6.1.-, 3.6.1.66
   DITP(4-) + H2O => DIMP C10H12N4O7P + H+ + Diphosphate  (cytosol)
   Genes: k141_43_37 or k141_68_63

90. 5'-nucleotidase (dIMP) (NTD12)
   DIMP C10H12N4O7P + H2O => Deoxyinosine + Phosphate  (cytosol)
   Genes: k141_72_63

91. Nucleoside triphosphate pyrophosphorylase (datp) (NTPP5), EC 3.6.1.19, 3.6.1.9
   DATP + H2O => DAMP + H+ + Diphosphate  (cytosol)
   Genes: k141_68_63

92. 5'-nucleotidase (dAMP) (NTD6), EC 3.1.3.5, 3.1.3.89
   DAMP + H2O => Deoxyadenosine + Phosphate  (cytosol)
   Genes: k141_62_344 or k141_72_63

93. Deoxyadenosine deaminase (DADA), EC 3.5.4.4
   Deoxyadenosine + H2O + H+ => Deoxyinosine + Ammonium  (cytosol)
   Genes: k141_52_35

94. Ribonucleoside-diphosphate reductase (GDP) (RNDR2), EC 1.17.4.1
   GDP + Reduced thioredoxin => DGDP + H2O + Oxidized thioredoxin  (cytosol)
   Genes: k141_43_13 or k141_53_197 or k141_62_302 or k141_68_36 or (k141_62_302 and k141_68_36)

95. Deoxyguanylate kinase (dGMP:ATP) (DGK1), EC 2.7.4.12, 2.7.4.13, 2.7.4.8
   ATP + DGMP <=> ADP + DGDP  (cytosol)
   Genes: k141_20_7 or k141_68_162

96. Nucleoside-diphosphate kinase (ATP:dGDP) (NDPK5), EC 2.7.4.6
   ATP + DGDP <=> ADP + DGTP  (cytosol)
   Genes: k141_62_351

97. Nucleoside triphosphate pyrophosphorylase (dgtp) (NTPP1), EC 3.6.1.-, 3.6.1.19, 3.6.1.9
   DGTP + H2O => DGMP + H+ + Diphosphate  (cytosol)
   Genes: k141_43_37 or k141_68_63

98. 5'-nucleotidase (dGMP) (NTD8), EC 3.1.3.5, 3.1.3.89
   DGMP + H2O => Deoxyguanosine + Phosphate  (cytosol)
   Genes: k141_62_344 or k141_72_63

99. Ribonucleoside-diphosphate reductase (UDP) (RNDR4), EC 1.17.4.1
   Reduced thioredoxin + UDP => DUDP + H2O + Oxidized thioredoxin  (cytosol)
   Genes: k141_43_13 or k141_53_197 or k141_62_302 or k141_68_36 or (k141_62_302 and k141_68_36)

100. Ribonucleoside triphosphate reductase  ATP (RNTR1), EC 1.17.4.2
   ATP + Reduced thioredoxin => DATP + H2O + Oxidized thioredoxin  (cytosol)
   Genes: k141_53_197 or k141_68_36

101. Ribonucleoside triphosphate reductase  GTP (RNTR2), EC 1.17.4.2
   GTP + Reduced thioredoxin => DGTP + H2O + Oxidized thioredoxin  (cytosol)
   Genes: k141_53_197 or k141_68_36

102. Ribonucleoside-triphosphate reductase (GTP) (flavodoxin) (RNTR2c)
   Flavodoxin (reduced) - obsolete + GTP => DGTP + Flavodoxin (oxidized) - obsolete + H2O  (cytosol)

Genes: k141_20_44, k141_72_63, k141_52_35, k141_62_351, k141_68_162, k141_35_119, k141_14_16, k141_4_2, k141_15_52, k141_35_37, k141_72_160, k141_48_32, k141_62_343, k141_51_72, k141_62_43, k141_51_58, k141_20_7, k141_17_5, k141_45_48, k141_62_67, k141_62_98, k141_51_61, k141_68_23, k141_30_18, k141_43_37, k141_68_63, k141_68_196, k141_53_248, k141_68_163, k141_62_344, k141_62_144, k141_34_6, k141_53_108, k141_62_29, k141_72_127, k141_35_168, k141_72_17, k141_15_57, k141_43_13, k141_53_197, k141_62_302, k141_68_36, k141_35_134, k141_62_158, k141_62_30